One subsystem of unknown_taxon_SEED_model (freiburgermsu/CommScores), a genome-scale metabolic model of an organism or community that the file does not name: 27 reactions and 38 genes.
The model file names no subsystems; reactions are grouped by the subsystem or pathway that their identifiers have in BiGG, VMH, KEGG or MetaCyc, so a group may be only a fragment of its pathway.

reaction | equation | compartment | EC | gene rule | PMID
3 O alpha D Galactosyl 1D myo inositol galactohydrolase | H2O + Galactinol <=> Galactose + L-Inositol | cytosol | 3.2.1.22 | Ecoli_S20_assembly.RAST.CDS.1101 or Ecoli_S20_assembly.RAST.CDS.1101_mRNA | -
Epimelibiose galactohydrolase | H2O + Epimelibiose <=> Galactose + D-Mannose | cytosol | 3.2.1.22 | Ecoli_S20_assembly.RAST.CDS.1101 or Ecoli_S20_assembly.RAST.CDS.1101_mRNA | -
melibiose galactohydrolase | H2O + Melibiose <=> D-Glucose + Galactose | cytosol | 3.2.1.22 | Ecoli_S20_assembly.RAST.CDS.1101 or Ecoli_S20_assembly.RAST.CDS.1101_mRNA | -
Galactosylglycerol galactohydrolase | H2O + Galactosylglycerol <=> Glycerol + Galactose | cytosol | 3.2.1.22 | Ecoli_S20_assembly.RAST.CDS.1101 or Ecoli_S20_assembly.RAST.CDS.1101_mRNA | -
ATP:D-galactose 1-phosphotransferase | ATP + Galactose => ADP + H+ + D-Galactose 1-phosphate | cytosol | 2.7.1.6 | Ecoli_S20_assembly.RAST.CDS.625 or Ecoli_S20_assembly.RAST.CDS.625_mRNA | -
UTP alpha D galactose 1 phosphate uridylyltransferase | UTP + D-Galactose 1-phosphate => PPi + UDP-galactose | cytosol | 2.7.7.10 | Ecoli_S20_assembly.RAST.CDS.624 or Ecoli_S20_assembly.RAST.CDS.624_mRNA | -
UDPglucose 4-epimerase | UDP-glucose <=> UDP-galactose | cytosol | 5.1.3.2 | Ecoli_S20_assembly.RAST.CDS.623 or Ecoli_S20_assembly.RAST.CDS.623_mRNA | -
UDP-D-galactopyranose furanomutase | UDP-galactose <=> UDP-D-galacto-1,4-furanose | cytosol | 5.4.99.9 | Ecoli_S20_assembly.RAST.CDS.3594 or Ecoli_S20_assembly.RAST.CDS.3594_mRNA | -
UDPglucose:alpha-D-galactose-1-phosphate uridylyltransferase | UDP-glucose + D-Galactose 1-phosphate <=> UDP-galactose + Glucose-1-phosphate | cytosol | 2.7.7.12 | Ecoli_S20_assembly.RAST.CDS.624 or Ecoli_S20_assembly.RAST.CDS.624_mRNA | -
ATP:D-galactose 1-phosphotransferase | ATP + alpha-D-Galactose <=> ADP + H+ + D-Galactose 1-phosphate | cytosol | 2.7.1.6 | Ecoli_S20_assembly.RAST.CDS.625 or Ecoli_S20_assembly.RAST.CDS.625_mRNA | -
Melibiitol galactohydrolase | H2O + Melibiitol <=> Galactose + Sorbitol | cytosol | 3.2.1.22 | Ecoli_S20_assembly.RAST.CDS.1101 or Ecoli_S20_assembly.RAST.CDS.1101_mRNA | -
D galactose 1 epimerase | Galactose <=> alpha-D-Galactose | cytosol | - | Ecoli_S20_assembly.RAST.CDS.626 or Ecoli_S20_assembly.RAST.CDS.626_mRNA | -
Lactose galactohydrolase | H2O + LACT <=> Galactose + ALPHA-D-GLUCOSE | cytosol | 3.2.1.108, 3.2.1.23 | Ecoli_S20_assembly.RAST.CDS.3662 or Ecoli_S20_assembly.RAST.CDS.3662_mRNA | -
D-Galactonate hydro-lyase | D-Galactonate => H2O + 2-Dehydro-3-deoxy-D-galactonate | cytosol | 4.2.1.6 | Ecoli_S20_assembly.RAST.CDS.2356 or Ecoli_S20_assembly.RAST.CDS.2356_mRNA | -
ATP:2-dehydro-3-deoxy-galactonokinase | ATP + 2-Dehydro-3-deoxy-D-galactonate => ADP + H+ + 2-Dehydro-3-deoxy-D-galactonate 6-phosphate | cytosol | 2.7.1.178, 2.7.1.58 | Ecoli_S20_assembly.RAST.CDS.2358 or Ecoli_S20_assembly.RAST.CDS.2358_mRNA | -
2 dehydro 3 deoxy D galactonate 6 phosphate D glyceraldehyde 3 phosphate lyase pyruvate forming | 2-Dehydro-3-deoxy-D-galactonate 6-phosphate <=> Pyruvate + Glyceraldehyde3-phosphate | cytosol | 4.1.2.21, 4.1.2.55 | Ecoli_S20_assembly.RAST.CDS.2357 or Ecoli_S20_assembly.RAST.CDS.2357_mRNA | -
D tagatose 1 6 bisphosphate D glyceraldehyde 3 phosphate lyase glycerone phosphate forming | D-Tagatose 1,6-biphosphate <=> Glycerone-phosphate + Glyceraldehyde3-phosphate | cytosol | 4.1.2.40 | (Ecoli_S20_assembly.RAST.CDS.2158 or Ecoli_S20_assembly.RAST.CDS.2158_mRNA) or (Ecoli_S20_assembly.RAST.CDS.2950 or Ecoli_S20_assembly.RAST.CDS.2950_mRNA) or (Ecoli_S20_assembly.RAST.CDS.2164 or Ecoli_S20_assembly.RAST.CDS.2164_mRNA) | -
Galactitol-1-phosphate:NAD oxidoreductase | NAD + Galactitol 1-phosphate <=> NADH + H+ + D-Tagatose 6-phosphate | cytosol | 1.1.1.-, 1.1.1.251 | Ecoli_S20_assembly.RAST.CDS.2945 or Ecoli_S20_assembly.RAST.CDS.2945_mRNA | -
UTP:D-Tagatose 6-phosphate 1-phosphotransferase | UTP + D-Tagatose 6-phosphate => UDP + H+ + D-Tagatose 1,6-biphosphate | cytosol | 2.7.1.11 | (Ecoli_S20_assembly.RAST.CDS.198 or Ecoli_S20_assembly.RAST.CDS.198_mRNA) or (Ecoli_S20_assembly.RAST.CDS.2873 or Ecoli_S20_assembly.RAST.CDS.2873_mRNA) | -
ATP:D-tagatose-6-phosphate 1-phosphotransferase | ATP + D-Tagatose 6-phosphate <=> ADP + H+ + D-Tagatose 1,6-biphosphate | cytosol | 2.7.1.11, 2.7.1.144, 2.7.1.56 | (Ecoli_S20_assembly.RAST.CDS.198 or Ecoli_S20_assembly.RAST.CDS.198_mRNA) or (Ecoli_S20_assembly.RAST.CDS.2873 or Ecoli_S20_assembly.RAST.CDS.2873_mRNA) | -
ITP:D-Tagatose 6-phosphate 1-phosphotransferase | ITP + D-Tagatose 6-phosphate <=> H+ + IDP + D-Tagatose 1,6-biphosphate | cytosol | 2.7.1.11 | (Ecoli_S20_assembly.RAST.CDS.198 or Ecoli_S20_assembly.RAST.CDS.198_mRNA) or (Ecoli_S20_assembly.RAST.CDS.2873 or Ecoli_S20_assembly.RAST.CDS.2873_mRNA) | -
CTP:D-Tagatose 6-phosphate 1-phosphotransferase | CTP + D-Tagatose 6-phosphate => H+ + CDP + D-Tagatose 1,6-biphosphate | cytosol | 2.7.1.11 | (Ecoli_S20_assembly.RAST.CDS.198 or Ecoli_S20_assembly.RAST.CDS.198_mRNA) or (Ecoli_S20_assembly.RAST.CDS.2873 or Ecoli_S20_assembly.RAST.CDS.2873_mRNA) | -
rxn11877 | H2O + D-Galactosamine 6-phosphate <=> NH3 + H+ + D-Tagatose 6-phosphate | cytosol | 5.3.1.- | Ecoli_S20_assembly.RAST.CDS.2154 or Ecoli_S20_assembly.RAST.CDS.2154_mRNA | -
N-Acetyl-D-galactosamine 6-phosphate amidohydrolase | H2O + N-Acetyl-D-galactosamine 6-phosphate <=> Acetate + D-Galactosamine 6-phosphate | cytosol | 3.5.1.25 | (Ecoli_S20_assembly.RAST.CDS.4014 or Ecoli_S20_assembly.RAST.CDS.4014_mRNA) or (Ecoli_S20_assembly.RAST.CDS.2161 or Ecoli_S20_assembly.RAST.CDS.2161_mRNA) | -
a-galactosidase (stachyose) | H2O + Stachyose => Galactose + Melitose | cytosol | 3.2.1.22 | Ecoli_S20_assembly.RAST.CDS.1101 or Ecoli_S20_assembly.RAST.CDS.1101_mRNA | -
Raffinose galactohydrolase | H2O + Melitose => Sucrose + Galactose | cytosol | 3.2.1.22 | Ecoli_S20_assembly.RAST.CDS.1101 or Ecoli_S20_assembly.RAST.CDS.1101_mRNA | -
rxn03838 | H2O + Manninotriose => Galactose + Melibiose | cytosol | 3.2.1.22 | Ecoli_S20_assembly.RAST.CDS.1101 or Ecoli_S20_assembly.RAST.CDS.1101_mRNA | -

Subsystem: Galactose metabolism